Exchange and demand reactions in Bacillus subtilis subsp. subtilis str. 168
Subsystem of etl2_transposed_filled_constrained (YahyaFarooqi/AntiGEM), a genome-scale metabolic model of Bacillus subtilis subsp. subtilis str. 168. It holds 17 reactions.

Boundary reactions, extracellular space, leaves the system: Acetate; Succinate; Glycolate.
Boundary reactions, extracellular space, both ways: Iron (Fe3+); D-Glucose; L-Glutamate; Calcium; Citrate; Sulfate; CO2; L-Tryptophan; H2O; Potassium; Magnesium; Ammonium; Phosphate.
Boundary reactions, extracellular space, enters the system: O2.